One subsystem of Path2Models BMID000000140684, a genome-scale metabolic model of Acinetobacter baumannii (strain AB307-0294): 13 reactions and 18 genes.
The model assigns no subsystems; reactions are grouped by the KEGG pathway of their KEGG reaction, so a group may be only a fragment of its pathway. Arrows are two-way because the pipeline did not curate directions.

1. UDP-N-acetylmuramoyl-L-alanyl-D-glutamyl-meso-2,6-diaminoheptanedioate:D-alanyl-D-alanine ligase(ADP-forming), EC 6.3.2.10, 6.3.2.15
   H(+) + UDP-N-acetylmuramoyl-L-alanyl-D-glutamyl-6-carboxy-L-lysyl-D-alanyl-D-alanine + ADP + phosphate ⇌ UDP-N-acetylmuramoyl-L-alanyl-D-gamma-glutamyl-meso-2,6-diaminoheptanedioate(4-) + ATP + D-alanyl-D-alanine  (intracellular)
   Genes: ABBFA_000315 or MetaCyc_GKC3_317_MONOMER

2. D-alanine:D-alanine ligase (ADP-forming), EC 6.3.2.4
   H(+) + D-alanyl-D-alanine + ADP + phosphate ⇌ 2 D-alanine zwitterion + ATP  (intracellular)
   Genes: ABBFA_000147 or MetaCyc_GKC3_149_MONOMER

3. UDP-N-acetylmuramoyl-L-alanyl-D-glutamyl-L-lysine:alanyl-D-alanine ligase (ADP-forming), EC 6.3.2.10
   H(+) + ADP + UDP-N-acetyl-alpha-D-muramoyl-L-alanyl-gamma-D-glutamyl-L-lysyl-D-alanyl-D-alanine + phosphate ⇌ ATP + D-alanyl-D-alanine + UDP-N-acetylmuramoyl-L-alanyl-D-gamma-glutamyl-L-lysine(3-)  (intracellular)
   Genes: ABBFA_000315

4. UDP-N-acetylmuramoyl-L-alanyl-D-glutamate:(L)-meso-2,6-diaminoheptanedioate gamma-ligase (ADP-forming), EC 6.3.2.13
   H(+) + UDP-N-acetylmuramoyl-L-alanyl-D-gamma-glutamyl-meso-2,6-diaminoheptanedioate(4-) + ADP + phosphate ⇌ ATP + meso-2,6-diaminopimelic acid dizwitterion + UDP-N-acetylmuramoyl-L-alanyl-D-glutamate(4-)  (intracellular)
   Genes: ABBFA_000314 or MetaCyc_GKC3_316_MONOMER

5. UDP-N-acetylmuramoyl-L-alanine:D-glutamate ligase(ADP-forming), EC 6.3.2.9
   H(+) + ADP + phosphate + UDP-N-acetylmuramoyl-L-alanyl-D-glutamate(4-) ⇌ UDP-N-acetylmuramoyl-L-alaninate(3-) + ATP + D-glutamate  (intracellular)
   Genes: ABBFA_003287 or MetaCyc_GKC3_3294_MONOMER

6. UDP-N-acetylmuramate:L-alanine ligase (ADP-forming), EC 6.3.2.8
   H(+) + UDP-N-acetylmuramoyl-L-alaninate(3-) + ADP + phosphate ⇌ ATP + L-alanine zwitterion + UDP-N-acetyl-alpha-D-muramate  (intracellular)
   Genes: ABBFA_000146 or MetaCyc_GKC3_148_MONOMER

7. UDP-N-acetylmuramate:NADP+ oxidoreductase, EC 1.1.1.158
   H(+) + NADH(2-) + UDP-N-acetyl-3-O-(1-carboxylatovinyl)-alpha-D-glucosamine ⇌ UDP-N-acetyl-alpha-D-muramate + NAD(+)  (intracellular)
   Genes: ABBFA_001426

8. UDP-N-acetylmuramate:NADP+ oxidoreductase, EC 1.1.1.158
   H(+) + UDP-N-acetyl-3-O-(1-carboxylatovinyl)-alpha-D-glucosamine + NADPH ⇌ NADP(+) + UDP-N-acetyl-alpha-D-muramate  (intracellular)
   Genes: ABBFA_001426 or MetaCyc_GKC3_1431_MONOMER

9. undecaprenyl-diphosphate phosphohydrolase, EC 3.6.1.27
   H2O + Undecaprenyl diphosphate ⇌ H(+) + ditrans,octacis-undecaprenyl phosphate + phosphate  (intracellular)
   Genes: ABBFA_000700 or MetaCyc_GKC3_706_MONOMER

10. UDP-N-acetylmuramoyl-L-alanyl-gamma-D-glutamyl-meso-2,6-diaminopimeloyl-D-alanyl-D-alanine:undecaprenyl-phosphate phospho-N-acetylmuramoyl-pentapeptide-transferase, EC 2.7.8.13
   UDP-N-acetylmuramoyl-L-alanyl-D-glutamyl-6-carboxy-L-lysyl-D-alanyl-D-alanine + ditrans,octacis-undecaprenyl phosphate ⇌ N-acetylmuramoyl-L-alanyl-D-glutamyl-meso-2,6-diaminopimelyl-D-alanyl-D-alanine-diphosphoundecaprenol + UMP(2-)  (intracellular)

11. UDP-N-acetyl-D-glucosamine:undecaprenyl-diphospho-N-acetylmuramoyl-L-alanyl-gamma-D-glutamyl-meso-2,6-diaminopimeloyl-D-alanyl-D-alanine 4-beta-N-acetylglucosaminlytransferase, EC 2.4.1.227
   H(+) + N-acetylmuramoyl-L-alanyl-D-glutamyl-meso-2,6-diaminopimelyl-D-alanyl-D-alanine-diphosphoundecaprenyl-N-acetylglucosamine + UDP ⇌ N-acetylmuramoyl-L-alanyl-D-glutamyl-meso-2,6-diaminopimelyl-D-alanyl-D-alanine-diphosphoundecaprenol + UDP-N-acetyl-alpha-D-glucosamine(2-)  (intracellular)
   Genes: ABBFA_000145 or MetaCyc_GKC3_147_MONOMER

12. Phosphoenolpyruvate:UDP-N-acetyl-D-glucosamine 1-carboxyvinyl-transferase, EC 2.5.1.7
   UDP-N-acetyl-alpha-D-glucosamine(2-) + phosphoenolpyruvate ⇌ UDP-N-acetyl-3-O-(1-carboxylatovinyl)-alpha-D-glucosamine + phosphate  (intracellular)
   Genes: ABBFA_002931 or MetaCyc_GKC3_2936_MONOMER

13. UDP-N-acetyl-D-glucosamine:N-acetyl-alpha-D-muramyl(oyl-L-Ala-gamma-D-Glu-L-Lys-D-Ala-D-Ala)-diphosphoundecaprenol 4-beta-N-acetylglucosaminlytransferase, EC 2.4.1.227
   H(+) + undecaprenyldiphosphonato-N-acetyl-(N-acetylglucosaminyl)muramoyl-L-alanyl-gamma-D-glutamyl-L-lysyl-D-alanyl-D-alanine + UDP ⇌ undecaprenyldiphosphonato-N-acetylmuramoyl-L-alanyl-D-gamma-glutamyl-L-lysyl-D-alanyl-D-alanine + UDP-N-acetyl-alpha-D-glucosamine(2-)  (intracellular)
   Genes: ABBFA_000145 or MetaCyc_GKC3_147_MONOMER

Genes: ABBFA_000315, MetaCyc_GKC3_317_MONOMER, ABBFA_000314, MetaCyc_GKC3_316_MONOMER, ABBFA_000146, MetaCyc_GKC3_148_MONOMER, ABBFA_003287, MetaCyc_GKC3_3294_MONOMER, ABBFA_000147, MetaCyc_GKC3_149_MONOMER, ABBFA_002931, MetaCyc_GKC3_2936_MONOMER, ABBFA_001426, MetaCyc_GKC3_1431_MONOMER, ABBFA_000700, MetaCyc_GKC3_706_MONOMER, ABBFA_000145, MetaCyc_GKC3_147_MONOMER

Subsystem: Peptidoglycan biosynthesis